A KEGG organism pathway
Organism: Vibrio owensii (Prokaryotes > Bacteria > other Gammaproteobacteria > Vibrio)
Genes are placed on KEGG's reference pathway by orthology. The organism may not use every step.

Reactions
  Acetaldehyde => Acetyl-CoA. Acetaldehyde + CoA + NAD+ <=> Acetyl-CoA + NADH + H+ (R00228, EC 1.2.1.10). Catalysed by acetaldehyde dehydrogenase / alcohol dehydrogenase: A9237_13440.
  5-Carboxymethyl-2-hydroxymuconate <=> 5-Carboxy-2-oxohept-3-enedioate (R04379, EC 5.3.3.10). Catalysed by 5-carboxymethyl-2-hydroxymuconate isomerase: A9237_07020.
  3,4-Dihydroxybenzoate => 3-Carboxy-cis,cis-muconate. 3,4-Dihydroxybenzoate + Oxygen <=> 3-Carboxy-cis,cis-muconate (R01631, EC 1.13.11.3). Catalysed by protocatechuate 3,4-dioxygenase, beta subunit: A9237_19840.
  Phenol => 4-Hydroxybenzoate. 4-Hydroxybenzoate <=> Phenol + CO2 (R01238, EC 4.1.1.61). Catalysed by flavin prenyltransferase: A9237_06645.
  1-Hydroxymethylnaphthalene => 1-Naphthaldehyde. 1-Hydroxymethylnaphthalene + NAD+ <=> 1-Naphthaldehyde + NADH + H+ (R06917, EC 1.1.1.1). Catalysed by S-(hydroxymethyl)glutathione dehydrogenase / alcohol dehydrogenase: A9237_26680; acetaldehyde dehydrogenase / alcohol dehydrogenase: A9237_13440; alcohol dehydrogenase: A9237_19425.
  (2-Naphthyl)methanol => 2-Naphthaldehyde. (2-Naphthyl)methanol + NAD+ <=> 2-Naphthaldehyde + NADH + H+ (R06927, EC 1.1.1.1). Catalysed by S-(hydroxymethyl)glutathione dehydrogenase / alcohol dehydrogenase: A9237_26680; acetaldehyde dehydrogenase / alcohol dehydrogenase: A9237_13440; alcohol dehydrogenase: A9237_19425.

This pathway is Degradation of aromatic compounds - Vibrio owensii.
KEGG pathway vow01220
Class: Pathway map
